One subsystem of Path2Models BMID000000140858, a genome-scale metabolic model of Schizosaccharomyces pombe (strain 972 / ATCC 24843): 56 reactions and 67 genes.
The model assigns no subsystems; reactions are grouped by the KEGG pathway of their KEGG reaction, so a group may be only a fragment of its pathway. Arrows are two-way because the pipeline did not curate directions.

1. (S)-dihydroorotate:fumarate oxidoreductase, EC 1.3.98.1
   orotate + succinate(2-) <-> (S)-dihydroorotate + fumarate(2-)  (intracellular)
   Genes: ura3
   KEGG R01867

2. (S)-dihydroorotate amidohydrolase, EC 3.5.2.3
   H2O + (S)-dihydroorotate <-> H(+) + N-carbamoyl-L-aspartate(2-)  (intracellular)
   Genes: ura2
   KEGG R01993

3. carbamoyl-phosphate:L-aspartate carbamoyltransferase, EC 2.1.3.2
   H(+) + N-carbamoyl-L-aspartate(2-) + phosphate <-> carbamoyl phosphate(2-) + L-aspartate(1-)  (intracellular)
   Genes: ura1
   KEGG R01397

4. hydrogen-carbonate:L-glutamine amido-ligase (ADP-forming, carbamate-phosphorylating), EC 6.3.5.5
   H2O + 2 ATP + L-glutamine zwitterion + bicarbonate <-> 2 H(+) + carbamoyl phosphate(2-) + 2 ADP + L-glutamate + phosphate  (intracellular)
   Genes: ura1 or arg4 or arg5
   KEGG R00575

5. UTP:L-glutamine amido-ligase (ADP-forming), EC 6.3.4.2
   2 H(+) + CTP(3-) + ADP + L-glutamate + phosphate <-> UTP (3-) + H2O + ATP + L-glutamine zwitterion  (intracellular)
   Genes: cts1
   KEGG R00573

6. UTP:RNA uridylyltransferase, EC 2.7.7.48, 2.7.7.52, 2.7.7.6
   diphosphate(3-) + A 3'-phosphopolynucleotide <-> UTP (3-) + A 3'-phosphopolynucleotide  (intracellular)
   Genes: rpc19 or rpb10 or rpc11 or rpb5 or rpb2 or rpa49 or rpb11 or rpc2 or rpb7 or rpc82 or rpb9 or rpc40 or rpb8 or rpc10 or rpb1 or rpc25 or rpb4 or rpa43 or nuc1 or rpc1 or rpc31 or rpa2 or rpb6 or rpa12 or rpb3 or rpc53 or rpc34 or rpc37
   KEGG R00443

7. CTP:RNA cytidylyltransferase (DNA-directed), EC 2.7.7.48, 2.7.7.6
   A 3'-phosphopolynucleotide + CTP(3-) <-> diphosphate(3-) + A 3'-phosphopolynucleotide  (intracellular)
   Genes: rpc19 or rpb10 or rpc11 or rpb5 or rpb2 or rpa49 or rpb11 or rpc2 or rpb7 or rpc82 or rpb9 or rpc40 or rpb8 or rpc10 or rpb1 or rpc25 or rpb4 or rpa43 or nuc1 or rpc1 or rpc31 or rpa2 or rpb6 or rpa12 or rpb3 or rpc53 or rpc34 or rpc37
   KEGG R00442

8. Orotidine-5'-phosphate:diphosphate phospho-alpha-D-ribosyl-transferase, EC 2.4.2.10
   orotate + 5-phosphoribosyl diphosphate <-> diphosphate(3-) + orotidine 5'-phosphate(3-)  (intracellular)
   Genes: ura5
   KEGG R01870

9. orotidine-5'-phosphate carboxy-lyase (UMP-forming), EC 4.1.1.23
   H(+) + orotidine 5'-phosphate(3-) <-> CO(2) + UMP(2-)  (intracellular)
   Genes: ura4
   KEGG R00965

10. ATP:UMP phosphotransferase, EC 2.7.4.14, 2.7.4.22, 2.7.4.25, 2.7.4.4
   UDP + ADP <-> ATP + UMP(2-)  (intracellular)
   Genes: ura6
   KEGG R00158

11. UMP:diphosphate phospho-alpha-D-ribosyltransferase, EC 2.4.2.9
   uracil + 5-phosphoribosyl diphosphate <-> diphosphate(3-) + UMP(2-)  (intracellular)
   Genes: urg2 or uck2 or SPOM_SPAC1B3.01C
   KEGG R00966

12. Deoxycytidine triphosphate:DNA deoxynucleotidyltransferase (DNA-directed), EC 2.7.7.7
   diphosphate(3-) + DNA <-> dCTP(3-) + DNA  (intracellular)
   Genes: cdc1 or pol1 or spp1 or cdm1 or cdc27 or spp2 or cdc20 or cdc6 or dpb4 or dpb2 or dpb3 or spb70 or rev3 or pog1
   KEGG R00377

13. dCTP:uridine 5'-phosphotransferase, EC 2.7.1.48
   2 H(+) + dCDP + UMP(2-) <-> uridine + dCTP(3-)  (intracellular)
   Genes: urk1
   KEGG R02327

14. dCTP:cytidine 5'-phosphotransferase, EC 2.7.1.48
   2 H(+) + CMP + dCDP <-> cytidine + dCTP(3-)  (intracellular)
   Genes: urk1
   KEGG R02371

15. ATP:cytidine 5'-phosphotransferase, EC 2.7.1.-, 2.7.1.48, 2.7.1.76
   H(+) + CMP + ADP <-> ATP + cytidine  (intracellular)
   Genes: urk1
   KEGG R00513

16. UTP:cytidine 5'-phosphotransferase, EC 2.7.1.48
   2 H(+) + UDP + CMP <-> UTP (3-) + cytidine  (intracellular)
   Genes: urk1
   KEGG R00516

17. GTP:cytidine 5'-phosphotransferase, EC 2.7.1.-, 2.7.1.48
   H(+) + cytidine + GTP <-> H(+) + GDP(2-) + CMP  (intracellular)
   Genes: urk1
   KEGG R00517

18. GTP:uridine 5'-phosphotransferase, EC 2.7.1.48
   H(+) + uridine + GTP <-> H(+) + GDP(2-) + UMP(2-)  (intracellular)
   Genes: urk1
   KEGG R00968

19. ATP:uridine 5'-phosphotransferase, EC 2.7.1.48
   H(+) + ADP + UMP(2-) <-> uridine + ATP  (intracellular)
   Genes: urk1
   KEGG R00964

20. UTP:uridine 5'-phosphotransferase, EC 2.7.1.48
   2 H(+) + UDP + UMP(2-) <-> UTP (3-) + uridine  (intracellular)
   Genes: urk1
   KEGG R00967

21. ITP:uridine 5'-phosphotransferase, EC 2.7.1.48
   2 H(+) + UMP(2-) + IDP <-> uridine + ITP(3-)  (intracellular)
   Genes: urk1
   KEGG R00970

22. ITP:cytidine 5'-phosphotransferase, EC 2.7.1.48
   2 H(+) + CMP + IDP <-> cytidine + ITP(3-)  (intracellular)
   Genes: urk1
   KEGG R00962

23. dATP:cytidine 5'-phosphotransferase, EC 2.7.1.48
   H(+) + CMP + dADP <-> dATP + cytidine  (intracellular)
   Genes: urk1
   KEGG R01548

24. dGTP:cytidine 5'-phosphotransferase, EC 2.7.1.48
   2 H(+) + CMP + dGDP <-> cytidine + dGTP(3-)  (intracellular)
   Genes: urk1
   KEGG R02091

25. dTTP:cytidine 5'-phosphotransferase, EC 2.7.1.48
   2 H(+) + dTDP + CMP <-> cytidine + dTTP(3-)  (intracellular)
   Genes: urk1
   KEGG R02096

26. dUTP:cytidine 5'-phosphotransferase, EC 2.7.1.48
   2 H(+) + CMP + dUDP <-> cytidine + dUTP(3-)  (intracellular)
   Genes: urk1
   KEGG R02372

27. Cytidine aminohydrolase, EC 3.5.4.5
   H(+) + H2O + cytidine <-> NH4(+) + uridine  (intracellular)
   Genes: cdd1
   KEGG R01878

28. UTP:ammonia ligase (ADP-forming), EC 6.3.4.2
   2 H(+) + CTP(3-) + ADP + phosphate <-> UTP (3-) + NH4(+) + ATP  (intracellular)
   Genes: cts1
   KEGG R00571

29. dCMP aminohydrolase, EC 3.5.4.12, 3.5.4.14
   H(+) + H2O + dCMP(2-) <-> NH4(+) + dUMP  (intracellular)
   Genes: dcd1
   KEGG R01663

30. dUTP nucleotidohydrolase, EC 3.6.1.19, 3.6.1.23
   H2O + dUTP(3-) <-> H(+) + diphosphate(3-) + dUMP  (intracellular)
   Genes: dut1
   KEGG R02100

31. ATP:dUMP phosphotransferase, EC 2.7.4.14, 2.7.4.22, 2.7.4.25, 2.7.4.4, 2.7.4.9, 2.7.4.-
   dUDP + ADP <-> dUMP + ATP  (intracellular)
   Genes: tmp1
   KEGG R02098

32. deoxythymidine triphosphate:DNA deoxynucleotidyltransferase (DNA-directed), EC 2.7.7.7
   diphosphate(3-) + DNA <-> dTTP(3-) + DNA  (intracellular)
   Genes: cdc1 or pol1 or spp1 or cdm1 or cdc27 or spp2 or cdc20 or cdc6 or dpb4 or dpb2 or dpb3 or spb70 or rev3 or pog1
   KEGG R00378

33. dTTP:uridine 5'-phosphotransferase, EC 2.7.1.48
   2 H(+) + dTDP + UMP(2-) <-> uridine + dTTP(3-)  (intracellular)
   Genes: urk1
   KEGG R02097

34. ATP:dTDP phosphotransferase, EC 2.7.4.6
   H(+) + dTDP + ATP <-> dTTP(3-) + ADP  (intracellular)
   Genes: ndk1
   KEGG R02093

35. dATP:uridine 5'-phosphotransferase, EC 2.7.1.48
   H(+) + dADP + UMP(2-) <-> dATP + uridine  (intracellular)
   Genes: urk1
   KEGG R01549

36. dGTP:uridine 5'-phosphotransferase, EC 2.7.1.48
   2 H(+) + dGDP + UMP(2-) <-> uridine + dGTP(3-)  (intracellular)
   Genes: urk1
   KEGG R01880

37. dUTP:uridine 5'-phosphotransferase, EC 2.7.1.48
   2 H(+) + dUDP + UMP(2-) <-> uridine + dUTP(3-)  (intracellular)
   Genes: urk1
   KEGG R02332

38. ATP:dUDP phosphotransferase, EC 2.7.4.6
   H(+) + ATP + dUDP <-> dUTP(3-) + ADP  (intracellular)
   Genes: ndk1
   KEGG R02331

39. Deoxycytidine aminohydrolase, EC 3.5.4.14, 3.5.4.5
   H(+) + H2O + 2'-deoxycytidine <-> NH4(+) + 2'-deoxyuridine  (intracellular)
   Genes: cdd1
   KEGG R02485

40. deoxyuridine:orthophosphate 2-deoxy-D-ribosyltransferase, EC 2.4.2.1, 2.4.2.2, 2.4.2.23, 2.4.2.4
   2'-deoxyuridine + phosphate <-> uracil + 2-deoxy-alpha-D-ribose 1-phosphate(2-)  (intracellular)
   Genes: SPOM_SPAC1805.16C
   KEGG R02484

41. uracil hydro-lyase (adding D-ribose 5-phosphate;pseudouridine-5'-phosphate-forming), EC 3.2.-.-, 4.2.1.70
   H2O + pseudouridine 5'-phosphate(2-) <-> uracil + D-ribose 5-phosphate  (intracellular)
   Genes: SPOM_SPBC1861.05
   KEGG R01055

42. ATP:UDP phosphotransferase, EC 2.7.4.6
   H(+) + UDP + ATP <-> UTP (3-) + ADP  (intracellular)
   Genes: ndk1
   KEGG R00156

43. P1,P4-bis(5'-uridyl)-tetraphosphate uridylohydrolase, EC 3.6.1.17
   H2O + UppppU <-> H(+) + UTP (3-) + UMP(2-)  (intracellular)
   Genes: aph1
   KEGG R00969

44. ATP:dCDP phosphotransferase, EC 2.7.4.6
   H(+) + ATP + dCDP <-> dCTP(3-) + ADP  (intracellular)
   Genes: ndk1
   KEGG R02326

45. (S)-dihydroorotate:quinone oxidoreductase, EC 1.3.5.2
   orotate + a quinol <-> a quinone + (S)-dihydroorotate  (intracellular)
   Genes: ura3
   KEGG R01868

46. (S)-dihydroorotate:NAD+ oxidoreductase, EC 1.3.1.14, 1.3.3.2, 1.3.99.11
   H(+) + NADH(2-) + orotate <-> (S)-dihydroorotate + NAD(+)  (intracellular)
   Genes: ura3
   KEGG R01869

47. ATP:CDP phosphotransferase, EC 2.7.4.3, 2.7.4.6
   H(+) + CDP + ATP <-> CTP(3-) + ADP  (intracellular)
   Genes: ndk1
   KEGG R00570

48. ATP:CMP phosphotransferase, EC 2.7.4.14, 2.7.4.25, 2.7.4.3
   CDP + ADP <-> ATP + CMP  (intracellular)
   Genes: ura6
   KEGG R00512

49. ATP:dTMP phosphotransferase, EC 2.7.4.12, 2.7.4.9
   dTDP + ADP <-> dTMP + ATP  (intracellular)
   Genes: tmp1
   KEGG R02094

50. ATP:pseudouridine 5'-phosphotransferase, EC 2.7.1.83
   H(+) + pseudouridine 5'-phosphate(2-) + ADP <-> ATP + pseudouridine  (intracellular)
   Genes: SPOM_SPBC1861.05
   KEGG R03315

51. 3-hydroxypropionate:NADP+ oxidoreductase, EC 1.1.1.-, 1.1.1.298
   H(+) + 3-oxopropanoate + NADPH <-> NADP(+) + 3-hydroxypropanoate  (intracellular)
   Genes: SPOM_SPAC521.03
   KEGG R09289

52. NADPH:oxidized-thioredoxin oxidoreductase, EC 1.6.4.5, 1.8.1.9
   H(+) + thioredoxin disulfide + NADPH <-> thioredoxin + NADP(+)  (intracellular)
   Genes: trr1
   KEGG R02016

53. 2'-Deoxyuridine 5'-diphosphate:oxidized-thioredoxin 2'-oxidoreductase, EC 1.17.4.1
   thioredoxin + UDP <-> thioredoxin disulfide + H2O + dUDP  (intracellular)
   Genes: cdc22 or suc22
   KEGG R02018

54. 2'-Deoxycytidine diphosphate:oxidized-thioredoxin 2'-oxidoreductase, EC 1.17.4.1
   thioredoxin + CDP <-> thioredoxin disulfide + H2O + dCDP  (intracellular)
   Genes: cdc22 or suc22
   KEGG R02024

55. ATP:dCMP phosphotransferase, EC 2.7.4.14, 2.7.4.25, 2.7.4.-
   dCDP + ADP <-> dCMP(2-) + ATP  (intracellular)
   Genes: ura6
   KEGG R01665

56. dCDP nucleotidohydrolase, EC 3.6.1.12, 3.6.1.15, 3.6.1.19, 3.6.1.6, 3.6.1.9
   H2O + dCDP <-> H(+) + dCMP(2-) + phosphate  (intracellular)
   Genes: ura6
   KEGG R01667

Subsystem: Pyrimidine metabolism